One subsystem of AGORA2 Blautia nov ERR1022306, a genome-scale metabolic model of Blautia nov ERR1022306, version 2.01: 23 reactions and 19 genes.

- 2 ATP + L-glutamine + H2O + Bicarbonate → 2 ADP + Carbamoyl phosphate + L-glutamate + 2 H+ + phosphate in the cytosol. Carbamoyl-Phosphate Synthase (Glutamine-Hydrolysing) (EC 6.3.5.5), encoded by ERR1022306.contigs.RAST.CDS.2101 and ERR1022306.contigs.RAST.CDS.2102.
- L-aspartate + Carbamoyl phosphate → N-Carbamoyl-L-aspartate + H+ + phosphate in the cytosol. aspartate carbamoyltransferase (EC 2.1.3.2), encoded by ERR1022306.contigs.RAST.CDS.3398 or ERR1022306.contigs.RAST.CDS.3397.
- (S)-dihydroorotate + H2O ⇌ N-Carbamoyl-L-aspartate + H+ in the cytosol. Dihydroorotase (EC 3.5.2.3), encoded by ERR1022306.contigs.RAST.CDS.3515.
- ATP + L-glutamine + H2O + UTP → ADP + CTP + L-glutamate + 2 H+ + phosphate in the cytosol. CTP Synthase (Glutamine) (EC 6.3.4.2), encoded by ERR1022306.contigs.RAST.CDS.3377.
- (S)-dihydroorotate + Ubiquinone-8 → Orotate + Ubiquinol-8 in the cytosol. dihydoorotic acid dehydrogenase (quinone8) (EC 1.3.5.2), encoded by ERR1022306.contigs.RAST.CDS.3517 and ERR1022306.contigs.RAST.CDS.3518.
- Orotate + 5-Phospho-alpha-D-ribose 1-diphosphate → Orotidine 5-phosphate + Diphosphate in the cytosol. Orotidine-5-phosphate pyrophosphate phosphoribosyltransferase (EC 2.4.2.10), encoded by ERR1022306.contigs.RAST.CDS.3519.
- H+ + Orotidine 5-phosphate → CO2 + UMP in the cytosol. Orotidine-5-Phosphate Decarboxylase (EC 4.1.1.23), encoded by ERR1022306.contigs.RAST.CDS.3516.
- (S)-dihydroorotate + Menaquinone 8 → Menaquinol 8 + Orotate in the cytosol. dihydroorotic acid (menaquinone-8) (EC 1.3.5.2), encoded by ERR1022306.contigs.RAST.CDS.3517 and ERR1022306.contigs.RAST.CDS.3518.
- ATP + Uridine → ADP + H+ + UMP in the cytosol. Uridine Kinase (ATP:Uridine) (EC 2.7.1.213, 2.7.1.48), encoded by ERR1022306.contigs.RAST.CDS.654 or ERR1022306.contigs.RAST.CDS.3393.
- Cytidine + dCTP → CMP + dCDP + H+ in the cytosol. cytidine kinase (dCTP:Cytidine) (EC 2.7.1.48), encoded by ERR1022306.contigs.RAST.CDS.654.
- Cytidine + dUTP → CMP + dUDP + H+ in the cytosol. cytidine kinase (dUTP:Cytidine) (EC 2.7.1.48), encoded by ERR1022306.contigs.RAST.CDS.654.
- Cytidine + dATP → CMP + dADP + H+ in the cytosol. cytidine kinase (dATP:Cytidine) (EC 2.7.1.48), encoded by ERR1022306.contigs.RAST.CDS.654.
- Cytidine + dGTP → CMP + dGDP + H+ in the cytosol. cytidine kinase (dGTP:Cytidine) (EC 2.7.1.48), encoded by ERR1022306.contigs.RAST.CDS.654.
- Cytidine + dTTP → CMP + dTDP + H+ in the cytosol. cytidine kinase (dTTP:Cytidine) (EC 2.7.1.48), encoded by ERR1022306.contigs.RAST.CDS.654.
- GTP + Uridine → GDP + H+ + UMP in the cytosol. uridine kinase (GTP:Uridine) (EC 2.7.1.48), encoded by ERR1022306.contigs.RAST.CDS.654 or ERR1022306.contigs.RAST.CDS.3393.
- ITP(3-) + Uridine → H+ + IDP(3-) + UMP in the cytosol. uridine kinase (ITP:Uridine) (EC 2.7.1.48), encoded by ERR1022306.contigs.RAST.CDS.654 or ERR1022306.contigs.RAST.CDS.3393.
- Uridine + UTP → H+ + UDP + UMP in the cytosol. uridine kinase (UTP:Uridine) (EC 2.7.1.48), encoded by ERR1022306.contigs.RAST.CDS.654.
- dCTP + Uridine → dCDP + H+ + UMP in the cytosol. uridine kinase (dCTP:Uridine) (EC 2.7.1.48), encoded by ERR1022306.contigs.RAST.CDS.654.
- dUTP + Uridine → dUDP + H+ + UMP in the cytosol. uridine kinase (dUTP:Uridine) (EC 2.7.1.48), encoded by ERR1022306.contigs.RAST.CDS.654.
- dATP + Uridine → dADP + H+ + UMP in the cytosol. uridine kinase (dATP:Uridine) (EC 2.7.1.48), encoded by ERR1022306.contigs.RAST.CDS.654.
- dGTP + Uridine → dGDP + H+ + UMP in the cytosol. uridine kinase (dGTP:Uridine) (EC 2.7.1.48), encoded by ERR1022306.contigs.RAST.CDS.654.
- dTTP + Uridine → dTDP + H+ + UMP in the cytosol. uridine kinase (dTTP:Uridine) (EC 2.7.1.48), encoded by ERR1022306.contigs.RAST.CDS.654.
- alpha-D-Ribose 5-phosphate + uracil ⇌ H2O + Pseudouridine 5-phosphate in the cytosol. yUMP synthetase (EC 4.2.1.70), encoded by (ERR1022306.contigs.RAST.CDS.3450 and ERR1022306.contigs.RAST.CDS.2150) or unknown genes and ERR1022306.contigs.RAST.CDS.1789 and ERR1022306.contigs.RAST.CDS.1259 and (ERR1022306.contigs.RAST.CDS.983 or ERR1022306.contigs.RAST.CDS.1379 or ERR1022306.contigs.RAST.CDS.1097) and unknown gene).

Genes: ERR1022306.contigs.RAST.CDS.3398, ERR1022306.contigs.RAST.CDS.3397, ERR1022306.contigs.RAST.CDS.2101, ERR1022306.contigs.RAST.CDS.2102, ERR1022306.contigs.RAST.CDS.3377, ERR1022306.contigs.RAST.CDS.3517, ERR1022306.contigs.RAST.CDS.3518, ERR1022306.contigs.RAST.CDS.3515, ERR1022306.contigs.RAST.CDS.3516, ERR1022306.contigs.RAST.CDS.3519, ERR1022306.contigs.RAST.CDS.654, ERR1022306.contigs.RAST.CDS.3393, ERR1022306.contigs.RAST.CDS.3450, ERR1022306.contigs.RAST.CDS.2150, ERR1022306.contigs.RAST.CDS.1789, ERR1022306.contigs.RAST.CDS.1259, ERR1022306.contigs.RAST.CDS.983, ERR1022306.contigs.RAST.CDS.1379, ERR1022306.contigs.RAST.CDS.1097

Subsystem: Pyrimidine synthesis